LNT-DEGRADATION in an organism or community that the file does not name
Subsystem of GCA_900106755.1 (dienerlab/2026_strain_course), a genome-scale metabolic model of an organism or community that the file does not name. It holds 9 reactions and 16 genes.

reaction | equation | compartment | EC | gene rule | PMID
Lactose galactohydrolase | H2O + LACT → D-Glucose + Galactose | cytosol | 3.2.1.108 | FNNN01000001_1_162 or FNNN01000001_1_60 or FNNN01000001_1_64 or FNNN01000002_1_321 or FNNN01000003_1_1 or FNNN01000003_1_2 or FNNN01000007_1_183 or FNNN01000008_1_57 or FNNN01000009_1_70 or FNNN01000010_1_109 or FNNN01000010_1_65 or FNNN01000011_1_9 or FNNN01000028_1_38 or FNNN01000034_1_17 or FNNN01000038_1_27 | -
ATP phosphohydrolase (disaccharide-importing) | H2O [cytosol] + ATP [cytosol] + Amylotriose [extracellular space] → H+ [cytosol] + ADP [cytosol] + Phosphate [cytosol] + Amylotriose [cytosol] | several | 7.5.2.1 | FNNN01000005_1_16 | -
ATP phosphohydrolase (disaccharide-importing) | H2O [cytosol] + ATP [cytosol] + TRHL [extracellular space] → H+ [cytosol] + TRHL [cytosol] + ADP [cytosol] + Phosphate [cytosol] | several | 3.6.3.18 | FNNN01000005_1_16 | -
Lactose galactohydrolase | H2O + beta-Lactose → beta-D-Glucose + beta D-Galactose | cytosol | 3.2.1.108 | FNNN01000001_1_162 or FNNN01000001_1_64 or FNNN01000003_1_1 or FNNN01000003_1_2 or FNNN01000007_1_183 or FNNN01000009_1_70 or FNNN01000010_1_109 or FNNN01000010_1_65 or FNNN01000028_1_38 or FNNN01000034_1_17 | -
Lactose galactohydrolase | H2O + LACT → Galactose + ALPHA-D-GLUCOSE | cytosol | 3.2.1.108 | FNNN01000001_1_162 or FNNN01000001_1_60 or FNNN01000001_1_64 or FNNN01000002_1_321 or FNNN01000003_1_1 or FNNN01000003_1_2 or FNNN01000007_1_183 or FNNN01000008_1_57 or FNNN01000009_1_70 or FNNN01000010_1_109 or FNNN01000010_1_65 or FNNN01000011_1_9 or FNNN01000028_1_38 or FNNN01000034_1_17 or FNNN01000038_1_27 | -
Lactose galactohydrolase | H2O + LACT → beta D-Galactose + ALPHA-D-GLUCOSE | cytosol | 3.2.1.108 | FNNN01000001_1_162 or FNNN01000001_1_64 or FNNN01000003_1_1 or FNNN01000003_1_2 or FNNN01000007_1_183 or FNNN01000009_1_70 or FNNN01000010_1_109 or FNNN01000010_1_65 or FNNN01000028_1_38 or FNNN01000034_1_17 | -
Lactase | H2O + LACT → beta-D-Glucose + beta D-Galactose | cytosol | 3.2.1.108 | FNNN01000001_1_162 or FNNN01000001_1_64 or FNNN01000003_1_1 or FNNN01000003_1_2 or FNNN01000007_1_183 or FNNN01000009_1_70 or FNNN01000010_1_109 or FNNN01000010_1_65 or FNNN01000028_1_38 or FNNN01000034_1_17 | -
ATP phosphohydrolase (disaccharide-importing) | H2O [cytosol] + ATP [cytosol] + Stachyose [extracellular space] → H+ [cytosol] + ADP [cytosol] + Phosphate [cytosol] + Stachyose [cytosol] | several | 3.6.3.18 | FNNN01000005_1_16 | -
Lactose galactohydrolase | H2O + beta-Lactose → D-Glucose + Galactose | cytosol | 3.2.1.108 | FNNN01000001_1_162 or FNNN01000001_1_64 or FNNN01000003_1_1 or FNNN01000003_1_2 or FNNN01000007_1_183 or FNNN01000009_1_70 or FNNN01000010_1_109 or FNNN01000010_1_65 or FNNN01000028_1_38 or FNNN01000034_1_17 | -

Genes: FNNN01000001_1_162, FNNN01000001_1_60, FNNN01000001_1_64, FNNN01000002_1_321, FNNN01000003_1_1, FNNN01000003_1_2, FNNN01000007_1_183, FNNN01000008_1_57, FNNN01000009_1_70, FNNN01000010_1_109, FNNN01000010_1_65, FNNN01000011_1_9, FNNN01000028_1_38, FNNN01000034_1_17, FNNN01000038_1_27, FNNN01000005_1_16